One subsystem of SRR22360831_bin.3 (ParkinsonLab/Chicken_microbiome), a genome-scale metabolic model of an organism or community that the file does not name: 12 reactions and 5 genes.
The model file names no subsystems; reactions are grouped by the subsystem or pathway that their identifiers have in BiGG, VMH, KEGG or MetaCyc, so a group may be only a fragment of its pathway.

1. ATP:pyruvate 2-O-phosphotransferase, EC 2.7.1.40
   H+ + ADP + Phosphoenolpyruvate -> ATP + Pyruvate  (cytosol)
   Genes: k141_25276_3918_2536

2. acetyl-CoA:phosphate acetyltransferase, EC 2.3.1.8
   Phosphate + Acetyl-CoA <-> CoA + Acetylphosphate  (cytosol)
   Genes: k141_36699_1551_577

3. GTP:pyruvate 2-O-phosphotransferase, EC 2.7.1.40
   H+ + Phosphoenolpyruvate + GDP -> Pyruvate + GTP  (cytosol)
   Genes: k141_25276_3918_2536

4. CTP:pyruvate 2-O-phosphotransferase, EC 2.7.1.40
   H+ + Phosphoenolpyruvate + CDP -> Pyruvate + CTP  (cytosol)
   Genes: k141_25276_3918_2536

5. UTP:pyruvate 2-O-phosphotransferase, EC 2.7.1.40
   H+ + Phosphoenolpyruvate + UDP -> Pyruvate + UTP  (cytosol)
   Genes: k141_25276_3918_2536

6. ITP:pyruvate 2-O-phosphotransferase, EC 2.7.1.40
   H+ + Phosphoenolpyruvate + IDP -> Pyruvate + ITP  (cytosol)
   Genes: k141_25276_3918_2536

7. D-Glyceraldehyde-3-phosphate:NAD+ oxidoreductase(phosphorylating), EC 1.2.1.12
   Phosphate + NAD + Glyceraldehyde3-phosphate <-> H+ + NADH + 1,3-Bisphospho-D-glycerate  (cytosol)
   Genes: k141_23973_2664_3647

8. ATP:3-phospho-D-glycerate 1-phosphotransferase, EC 2.7.2.3
   ATP + 3-Phosphoglycerate <-> ADP + 1,3-Bisphospho-D-glycerate  (cytosol)
   Genes: k141_36803_536_1687

9. dATP:pyruvate 2-O-phosphotransferase, EC 2.7.1.40
   H+ + Phosphoenolpyruvate + dADP -> Pyruvate + dATP  (cytosol)
   Genes: k141_25276_3918_2536

10. 2-Phospho-D-glycerate 2,3-phosphomutase, EC 5.4.2.12
   2-Phospho-D-glycerate <-> 3-Phosphoglycerate  (cytosol)
   Genes: k141_51205_1690_215

11. dGTP:pyruvate 2-O-phosphotransferase, EC 2.7.1.40
   H+ + Phosphoenolpyruvate + dGDP -> Pyruvate + dGTP  (cytosol)
   Genes: k141_25276_3918_2536

12. NTP:pyruvate O2-phosphotransferase, EC 2.7.1.40
   H+ + Phosphoenolpyruvate + NDP -> Pyruvate + NTP  (cytosol)
   Genes: k141_25276_3918_2536

Subsystem: heterolactic fermentation